Pathway: Biosynthesis of secondary metabolites - Corynebacterium sanguinis (part 2 of 2)
KEGG pathway csan01110
Organism: Corynebacterium sanguinis (Prokaryotes > Bacteria > Actinomycetota > Corynebacterium)
Projected from a reference pathway through KEGG orthologs, so not all of it need apply to this organism.

Further reactions:
* trans,trans-Farnesyl diphosphate <=> di-trans,poly-cis-Undecaprenyl diphosphate. trans,trans-Farnesyl diphosphate + 8 Isopentenyl diphosphate <=> di-trans,poly-cis-Undecaprenyl diphosphate + 8 Diphosphate (R06447, EC 2.5.1.31). Catalysed by undecaprenyl diphosphate synthase: E3227_06995.
* Acetyl-CoA <=> Malonyl-CoA. ATP + Acetyl-CoA + HCO3- <=> ADP + Orthophosphate + Malonyl-CoA (R00742, EC 6.4.1.2). Catalysed by acetyl-CoA/propionyl-CoA/long-chain acyl-CoA carboxylase, biotin carboxylase, biotin carboxyl carrier protein: E3227_01780.
* Acetaldehyde <=> Acetate. Acetaldehyde + NADP+ + H2O <=> Acetate + NADPH + H+ (R00711, EC 1.2.1.-). Catalysed by aldehyde dehydrogenase: E3227_05160.
* Malonyl-CoA <=> Dodecanoyl-[acyl-carrier protein]. Malonyl-CoA + Acetyl-CoA <=> Dodecanoyl-[acyl-carrier protein] (R11671). Catalysed by 3-oxoacyl-[acyl-carrier protein] reductase: E3227_07345.
* Pyruvate <=> Phosphoenolpyruvate. ATP + Pyruvate <=> ADP + Phosphoenolpyruvate (R00200, EC 2.7.1.40). Catalysed by pyruvate kinase: pyk (E3227_07840).
* Pyruvate <=> Acetyl-CoA. Pyruvate + CoA + NAD+ <=> Acetyl-CoA + CO2 + NADH + H+ (R00209, EC 1.2.1.104). Catalysed by pyruvate dehydrogenase E1 component: aceE (E3227_07190); dihydrolipoyl dehydrogenase: lpdA; pyruvate dehydrogenase E2 component (dihydrolipoyllysine-residue acetyltransferase): sucB (E3227_07385).
* Oxaloacetate <=> Phosphoenolpyruvate. GTP + Oxaloacetate <=> GDP + Phosphoenolpyruvate + CO2 (R00431, EC 4.1.1.32). Catalysed by phosphoenolpyruvate carboxykinase (GTP): E3227_04925.
* Oxaloacetate <=> Phosphoenolpyruvate. ITP + Oxaloacetate <=> IDP + Phosphoenolpyruvate + CO2 (R00726, EC 4.1.1.32). Catalysed by phosphoenolpyruvate carboxykinase (GTP): E3227_04925.
* L-Tyrosine <=> 3-(4-Hydroxyphenyl)pyruvate. L-Tyrosine + 2-Oxoglutarate <=> 3-(4-Hydroxyphenyl)pyruvate + L-Glutamate (R00734, EC 2.6.1.9). Catalysed by histidinol-phosphate aminotransferase: E3227_03530, E3227_07775.
* Isopentenyl diphosphate + Geranyl diphosphate <=> 2-cis,6-trans-Farnesyl diphosphate. Geranyl diphosphate + Isopentenyl diphosphate <=> 2-cis,6-trans-Farnesyl diphosphate + Diphosphate (R08528, EC 2.5.1.68). Catalysed by short-chain Z-isoprenyl diphosphate synthase: E3227_11390.
* Dimethylallyl diphosphate <=> tRNA containing 6-isopentenyladenosine. Dimethylallyl diphosphate + tRNA adenine <=> Diphosphate + tRNA containing 6-isopentenyladenosine (R01122, EC 2.5.1.75). Catalysed by tRNA dimethylallyltransferase: miaA (E3227_08435).
* Dimethylallyl diphosphate <=> 1-Hydroxy-2-methyl-2-butenyl 4-diphosphate. Dimethylallyl diphosphate + 2 Oxidized ferredoxin + H2O <=> 1-Hydroxy-2-methyl-2-butenyl 4-diphosphate + 2 Reduced ferredoxin + 2 H+ (R08210, EC 1.17.7.4). Catalysed by 4-hydroxy-3-methylbut-2-en-1-yl diphosphate reductase: E3227_11320.
* 2,3-Dihydroxybenzoate <=> Enterochelin. 6 ATP + 3 2,3-Dihydroxybenzoate + 3 L-Serine <=> Enterochelin + 6 AMP + 6 Diphosphate (R07644, EC 6.3.2.14). Catalysed by enterobactin synthetase component D / holo-[acyl-carrier protein] synthase: E3227_08260.
* L-Valine <=> 3-Methyl-2-oxobutanoic acid. L-Valine + Pyruvate <=> 3-Methyl-2-oxobutanoic acid + L-Alanine (R01215, EC 2.6.1.66). Catalysed by alanine-synthesizing transaminase: E3227_05065.
* 2-Oxoglutarate <=> Succinyl-CoA. 2-Oxoglutarate + CoA + NAD+ <=> Succinyl-CoA + CO2 + NADH + H+ (R08549, EC 1.2.1.105). Catalysed by dihydrolipoyl dehydrogenase: lpdA; multifunctional 2-oxoglutarate metabolism enzyme: E3227_10685.
* L-Glutamate <=> 2-Oxoglutarate. 2 L-Glutamate + NADP+ <=> L-Glutamine + 2-Oxoglutarate + NADPH + H+ (R00114, EC 1.4.1.13). Catalysed by glutamate synthase (NADPH) large chain: gltB (E3227_01715); glutamate synthase (NADPH) small chain: E3227_01720.
* L-Glutamate <=> L-Glutamyl 5-phosphate. ATP + L-Glutamate <=> ADP + L-Glutamyl 5-phosphate (R00239, EC 2.7.2.11). Catalysed by glutamate 5-kinase: E3227_06605.
* L-Glutamate <=> N-Acetyl-L-glutamate. Acetyl-CoA + L-Glutamate <=> CoA + N-Acetyl-L-glutamate (R00259, EC 2.3.1.1). Catalysed by glutamate N-acetyltransferase / amino-acid N-acetyltransferase: argJ (E3227_09680); N-acetylglutamate synthase: E3227_05345.
* N-Acetyl-L-glutamate <=> N-Acetyl-L-glutamate 5-phosphate. ATP + N-Acetyl-L-glutamate <=> ADP + N-Acetyl-L-glutamate 5-phosphate (R02649, EC 2.7.2.8). Catalysed by acetylglutamate kinase: argB (E3227_09675).
* Uroporphyrinogen I <=> Coproporphyrinogen I. Uroporphyrinogen I <=> Coproporphyrinogen I + 4 CO2 (R04972, EC 4.1.1.37). Catalysed by uroporphyrinogen decarboxylase: hemE.
* Coproporphyrinogen III <=> Coproporphyrin III. Coproporphyrinogen III + 3 Oxygen <=> Coproporphyrin III + 3 Hydrogen peroxide (R04178, EC 1.3.3.15). Catalysed by protoporphyrinogen/coproporphyrinogen III oxidase: E3227_02750.
* Protoporphyrin <=> Magnesium protoporphyrin. ATP + Protoporphyrin + Magnesium cation + H2O <=> ADP + Orthophosphate + Magnesium protoporphyrin + 2 H+ (R03877, EC 6.6.1.1). Catalysed by magnesium chelatase subunit I: E3227_11125.
* Heme <=> Heme O. Heme + H2O + trans,trans-Farnesyl diphosphate <=> Heme O + Diphosphate (R07411, EC 2.5.1.141). Catalysed by heme o synthase: E3227_09110.
* 3-Phospho-D-glycerate <=> 3-Phospho-D-glyceroyl phosphate. ATP + 3-Phospho-D-glycerate <=> ADP + 3-Phospho-D-glyceroyl phosphate (R01512, EC 2.7.2.3). Catalysed by phosphoglycerate kinase: E3227_09070.
* 3-Phospho-D-glycerate <=> 3-Phosphonooxypyruvate. 3-Phospho-D-glycerate + NAD+ <=> 3-Phosphonooxypyruvate + NADH + H+ (R01513, EC 1.1.1.95). Catalysed by D-3-phosphoglycerate dehydrogenase / 2-oxoglutarate reductase: E3227_10170.
* L-Serine <=> Pyruvate. L-Serine <=> Pyruvate + Ammonia (R00220, EC 4.3.1.17, 4.3.1.19). Catalysed by L-serine dehydratase: E3227_08800; threonine dehydratase: ilvA (E3227_07695).
* L-Serine <=> O-Phospho-L-serine. O-Phospho-L-serine + H2O <=> L-Serine + Orthophosphate (R00582, EC 3.1.3.3). Catalysed by phosphoserine phosphatase: serB (E3227_06130).
* O-Phospho-L-serine <=> 3-Phosphonooxypyruvate. O-Phospho-L-serine + 2-Oxoglutarate <=> 3-Phosphonooxypyruvate + L-Glutamate (R04173, EC 2.6.1.52). Catalysed by phosphoserine aminotransferase: serC (E3227_00895).
* L-Cystathionine <=> L-Homocysteine. L-Cystathionine + H2O <=> L-Homocysteine + Ammonia + Pyruvate (R01286, EC 4.4.1.13). Catalysed by cysteine-S-conjugate beta-lyase: E3227_06890.
* 2-(2'-Methylthio)ethylmalic acid <=> 3-(2'-Methylthio)ethylmalic acid (R08620, EC 4.2.1.170). Catalysed by 3-isopropylmalate/(R)-2-methylmalate dehydratase large subunit: leuC.
* 2-Oxo-5-methylthiopentanoic acid <=> Homomethionine. 2-Oxo-5-methylthiopentanoic acid + L-Amino acid <=> Homomethionine + 2-Oxo acid (R08622, EC 2.6.1.-). Catalysed by branched-chain amino acid aminotransferase: E3227_07400.
* L-Homocysteine <=> L-Methionine. 5-Methyltetrahydropteroyltri-L-glutamate + L-Homocysteine <=> Tetrahydropteroyltri-L-glutamate + L-Methionine (R04405, EC 2.1.1.14). Catalysed by 5-methyltetrahydropteroyltriglutamate--homocysteine methyltransferase: metE (E3227_03925).
* D-Glycerate <=> 2-Phospho-D-glycerate. D-Glycerate + ATP <=> 2-Phospho-D-glycerate + ADP (R08572, EC 2.7.1.165). Catalysed by glycerate 2-kinase: E3227_07945.
* 2-Phospho-D-glycerate <=> Phosphoenolpyruvate. 2-Phospho-D-glycerate <=> Phosphoenolpyruvate + H2O (R00658, EC 4.2.1.11). Catalysed by enolase 1/2/3: E3227_07065.
* 2-Phospho-D-glycerate <=> 3-Phospho-D-glycerate (R01518, EC 5.4.2.11). Catalysed by 2,3-bisphosphoglycerate-dependent phosphoglycerate mutase: E3227_02845.
* Ammonia <=> L-Glutamine. L-Glutamine + H2O <=> L-Glutamate + Ammonia (R00256, EC 3.5.1.2, 6.3.5.5). Catalysed by glutaminase: E3227_03790; carbamoyl-phosphate synthase large subunit: carB; carbamoyl-phosphate synthase small subunit: carA; phosphoribosylformylglycinamidine synthase subunit PurQ / glutaminase: purQ (E3227_05770).
* L-Proline <=> (S)-1-Pyrroline-5-carboxylate. L-Proline + NAD+ <=> (S)-1-Pyrroline-5-carboxylate + NADH + H+ (R01248, EC 1.5.1.2). Catalysed by pyrroline-5-carboxylate reductase: proC (E3227_02815).
* L-Proline <=> (S)-1-Pyrroline-5-carboxylate. L-Proline + NADP+ <=> (S)-1-Pyrroline-5-carboxylate + NADPH + H+ (R01251, EC 1.5.1.2). Catalysed by pyrroline-5-carboxylate reductase: proC.
* Links sn-Glycerol 3-phosphate and Glycerol. sn-Glycerol 3-phosphate + H2O <=> Glycerol + Orthophosphate (R00841, EC 3.1.3.21). Catalysed by glycerol-1-phosphatase: E3227_09615.
* Links Glycerol and Glycerone. Glycerol + NAD+ <=> Glycerone + NADH + H+ (R01034, EC 1.1.1.6). Catalysed by glycerol dehydrogenase: E3227_04285.
* Phosphatidate <=> CDP-diacylglycerol. CTP + Phosphatidate <=> Diphosphate + CDP-diacylglycerol (R01799, EC 2.7.7.41). Catalysed by phosphatidate cytidylyltransferase: E3227_08110.
* Phosphatidate <=> 1-Acyl-sn-glycerol 3-phosphate. Phosphatidate + CoA <=> 1-Acyl-sn-glycerol 3-phosphate + Acyl-CoA (R02241, EC 2.3.1.51). Catalysed by 1-acyl-sn-glycerol-3-phosphate acyltransferase: E3227_07480.
* Links Triacylglycerol and 1,2-Diacyl-sn-glycerol. Triacylglycerol + CoA <=> 1,2-Diacyl-sn-glycerol + Acyl-CoA (R02251, EC 2.3.1.20). Catalysed by diacylglycerol O-acyltransferase / trehalose O-mycolyltransferase / mycolyltransferase Ag85: E3227_04860.
* Links 1,2-Diacyl-sn-glycerol and Sulfoquinovosyldiacylglycerol. UDP-6-sulfoquinovose + 1,2-Diacyl-sn-glycerol <=> Sulfoquinovosyldiacylglycerol + UDP (R06867). Catalysed by sulfoquinovosyltransferase: E3227_00420.
* ADP <=> ATP. ATP + NDP <=> ADP + Nucleoside triphosphate (R00331, EC 2.7.4.6). Catalysed by nucleoside-diphosphate kinase: E3227_06570.
* L-Glutamate 5-semialdehyde <=> L-Glutamyl 5-phosphate. L-Glutamate 5-semialdehyde + Orthophosphate + NADP+ <=> L-Glutamyl 5-phosphate + NADPH + H+ (R03313, EC 1.2.1.41). Catalysed by glutamate-5-semialdehyde dehydrogenase: E3227_06610.
* N-Acetyl-L-glutamate 5-semialdehyde <=> N-Acetyl-L-glutamate 5-phosphate. N-Acetyl-L-glutamate 5-semialdehyde + Orthophosphate + NADP+ <=> N-Acetyl-L-glutamate 5-phosphate + NADPH + H+ (R03443, EC 1.2.1.38). Catalysed by N-acetyl-gamma-glutamyl-phosphate reductase: E3227_09685.
* sn-Glycerol 3-phosphate <=> Glycerone phosphate. sn-Glycerol 3-phosphate + NAD+ <=> Glycerone phosphate + NADH + H+ (R00842, EC 1.1.1.94). Catalysed by glycerol-3-phosphate dehydrogenase (NAD(P)+): E3227_09930.
* sn-Glycerol 3-phosphate <=> Glycerone phosphate. sn-Glycerol 3-phosphate + NADP+ <=> Glycerone phosphate + NADPH + H+ (R00844, EC 1.1.1.94). Catalysed by glycerol-3-phosphate dehydrogenase (NAD(P)+): E3227_09930.
* sn-Glycerol 3-phosphate <=> Glycerone phosphate. sn-Glycerol 3-phosphate + FAD <=> Glycerone phosphate + FADH2 (R00848, EC 1.1.5.3). Catalysed by glycerol-3-phosphate dehydrogenase: E3227_10640.
* D-Ribulose 5-phosphate <=> D-Xylulose 5-phosphate (R01529, EC 5.1.3.1). Catalysed by ribulose-phosphate 3-epimerase: rpe (E3227_09015).
* 2-Polyprenyl-6-methoxy-1,4-benzoquinone <=> 2-Polyprenyl-3-methyl-6-methoxy-1,4-benzoquinone. 2-Polyprenyl-6-methoxy-1,4-benzoquinone + S-Adenosyl-L-methionine <=> 2-Polyprenyl-3-methyl-6-methoxy-1,4-benzoquinone + S-Adenosyl-L-homocysteine (R08774). Catalysed by demethylmenaquinone methyltransferase / 2-methoxy-6-polyprenyl-1,4-benzoquinol methylase: E3227_02615.
* D-Fructose 6-phosphate <=> D-Fructose 1,6-bisphosphate. ATP + D-Fructose 6-phosphate <=> ADP + D-Fructose 1,6-bisphosphate (R00756, EC 2.7.1.11). Catalysed by ATP-dependent phosphofructokinase / diphosphate-dependent phosphofructokinase: E3227_10260.
* D-Fructose 1,6-bisphosphate <=> Glycerone phosphate + D-Glyceraldehyde 3-phosphate (R01068, EC 4.1.2.13). Catalysed by fructose-bisphosphate aldolase, class II: fbaA (E3227_05250).
* D-Glyceraldehyde 3-phosphate <=> Glycerone phosphate (R01015, EC 5.3.1.1). Catalysed by triosephosphate isomerase (TIM): E3227_09075.
* D-Glyceraldehyde 3-phosphate <=> 3-Phospho-D-glyceroyl phosphate. D-Glyceraldehyde 3-phosphate + Orthophosphate + NAD+ <=> 3-Phospho-D-glyceroyl phosphate + NADH + H+ (R01061, EC 1.2.1.12). Catalysed by glyceraldehyde 3-phosphate dehydrogenase (phosphorylating): E3227_00430, gap (E3227_09065).
* D-Glyceraldehyde 3-phosphate + D-Fructose 6-phosphate <=> D-Erythrose 4-phosphate + D-Xylulose 5-phosphate. D-Fructose 6-phosphate + D-Glyceraldehyde 3-phosphate <=> D-Erythrose 4-phosphate + D-Xylulose 5-phosphate (R01067, EC 2.2.1.1). Catalysed by transketolase: E3227_09105.
* D-Glyceraldehyde 3-phosphate + Sedoheptulose 7-phosphate <=> D-Xylulose 5-phosphate + D-Ribose 5-phosphate. Sedoheptulose 7-phosphate + D-Glyceraldehyde 3-phosphate <=> D-Ribose 5-phosphate + D-Xylulose 5-phosphate (R01641, EC 2.2.1.1). Catalysed by transketolase: E3227_09105.
* D-Ribose 5-phosphate <=> 5-Phospho-alpha-D-ribose 1-diphosphate. ATP + D-Ribose 5-phosphate <=> AMP + 5-Phospho-alpha-D-ribose 1-diphosphate (R01049, EC 2.7.6.1). Catalysed by ribose-phosphate pyrophosphokinase: E3227_00315.
* D-Ribose 5-phosphate <=> D-Ribulose 5-phosphate (R01056, EC 5.3.1.6). Catalysed by ribose 5-phosphate isomerase B: E3227_06415.
* D-Glyceraldehyde 3-phosphate + Sedoheptulose 7-phosphate <=> D-Erythrose 4-phosphate + D-Fructose 6-phosphate. Sedoheptulose 7-phosphate + D-Glyceraldehyde 3-phosphate <=> D-Erythrose 4-phosphate + D-Fructose 6-phosphate (R08575, EC 2.2.1.2). Catalysed by transaldolase: tal (E3227_09100).
* D-Fructose 6-phosphate <=> D-Fructose 1,6-bisphosphate. D-Fructose 1,6-bisphosphate + H2O <=> D-Fructose 6-phosphate + Orthophosphate (R00762, EC 3.1.3.11). Catalysed by fructose-1,6-bisphosphatase II: glpX (E3227_11340).
* D-Fructose 6-phosphate <=> D-Fructose 1,6-bisphosphate. Diphosphate + D-Fructose 6-phosphate <=> Orthophosphate + D-Fructose 1,6-bisphosphate (R00764, EC 2.7.1.90). Catalysed by ATP-dependent phosphofructokinase / diphosphate-dependent phosphofructokinase: E3227_10260.
* 2-Oxoadipate <=> Glutaryl-CoA. 2-Oxoadipate + CoA + NAD+ <=> Glutaryl-CoA + CO2 + NADH + H+ (R01933, EC 1.2.1.-). Catalysed by dihydrolipoyl dehydrogenase: lpdA.
* Glutaryl-CoA <=> Crotonoyl-CoA. Glutaryl-CoA + Electron-transferring flavoprotein <=> Crotonoyl-CoA + Reduced electron-transferring flavoprotein + CO2 (R02488, EC 1.3.8.6). Catalysed by glutaryl-CoA dehydrogenase: E3227_00365, E3227_03610, E3227_04220, E3227_06545, E3227_06555, E3227_06560.
* Indole <=> L-Tryptophan. L-Serine + Indole <=> L-Tryptophan + H2O (R00674, EC 4.2.1.20). Catalysed by tryptophan synthase alpha chain: trpA; tryptophan synthase beta chain: trpB.
* Propanoyl-CoA <=> (S)-Methylmalonyl-CoA. ATP + Propanoyl-CoA + HCO3- <=> ADP + Orthophosphate + (S)-Methylmalonyl-CoA (R01859, EC 6.4.1.3). Catalysed by acetyl-CoA/propionyl-CoA/long-chain acyl-CoA carboxylase, biotin carboxylase, biotin carboxyl carrier protein: E3227_01780; propionyl-CoA/long-chain acyl-CoA carboxylase carboxyl transferase subunit: E3227_01630, E3227_01750; acyl-CoA carboxylase epsilon subunit: E3227_01755.
* Prephenate <=> 3-(4-Hydroxyphenyl)pyruvate. Prephenate + NAD+ <=> 3-(4-Hydroxyphenyl)pyruvate + CO2 + NADH + H+ (R01728, EC 1.3.1.12). Catalysed by prephenate dehydrogenase: E3227_03500.
* Isocitrate <=> Oxalosuccinate. Isocitrate + NADP+ <=> Oxalosuccinate + NADPH + H+ (R01899, EC 1.1.1.42). Catalysed by isocitrate dehydrogenase: E3227_01900.
* Oxalosuccinate <=> 2-Oxoglutarate. Oxalosuccinate <=> 2-Oxoglutarate + CO2 (R00268, EC 1.1.1.42). Catalysed by isocitrate dehydrogenase: E3227_01900.
* (S)-Malate <=> Oxaloacetate. (S)-Malate + Quinone <=> Oxaloacetate + Hydroquinone (R00361, EC 1.1.5.4). Catalysed by malate dehydrogenase (quinone): mqo (E3227_08160).
* (S)-Malate <=> Fumarate. (S)-Malate <=> Fumarate + H2O (R01082, EC 4.2.1.2). Catalysed by fumarate hydratase, class II: E3227_11345.
* D-Glucose 1-phosphate <=> alpha-D-Glucose 6-phosphate (R00959, EC 5.4.2.2). Catalysed by phosphoglucomutase: E3227_06035.
* alpha-D-Glucose 6-phosphate <=> beta-D-Glucose 6-phosphate (R02739, EC 5.3.1.9). Catalysed by glucose-6-phosphate isomerase: E3227_00695.
* beta-D-Glucose 6-phosphate <=> D-Glucono-1,5-lactone 6-phosphate. beta-D-Glucose 6-phosphate + NADP+ <=> D-Glucono-1,5-lactone 6-phosphate + NADPH + H+ (R02736, EC 1.1.1.363, 1.1.1.49). Catalysed by glucose-6-phosphate 1-dehydrogenase: E3227_09095.
* D-Glucono-1,5-lactone 6-phosphate <=> 6-Phospho-D-gluconate. D-Glucono-1,5-lactone 6-phosphate + H2O <=> 6-Phospho-D-gluconate (R02035, EC 3.1.1.31). Catalysed by 6-phosphogluconolactonase: pgl (E3227_09085).
* 6-Phospho-D-gluconate <=> D-Ribulose 5-phosphate. 6-Phospho-D-gluconate + NADP+ <=> D-Ribulose 5-phosphate + CO2 + NADPH + H+ (R01528, EC 1.1.1.44). Catalysed by 6-phosphogluconate dehydrogenase: gndA (E3227_09485).
* 6-Phospho-D-gluconate <=> D-Ribulose 5-phosphate. 6-Phospho-D-gluconate + NAD+ <=> D-Ribulose 5-phosphate + CO2 + NADH + H+ (R10221, EC 1.1.1.343). Catalysed by 6-phosphogluconate dehydrogenase: gndA.
* beta-D-Glucose 6-phosphate <=> D-Glucono-1,5-lactone 6-phosphate. beta-D-Glucose 6-phosphate + NAD+ <=> D-Glucono-1,5-lactone 6-phosphate + NADH + H+ (R10907, EC 1.1.1.363). Catalysed by glucose-6-phosphate 1-dehydrogenase: E3227_09095.
* alpha-D-Glucose 6-phosphate <=> beta-D-Fructose 6-phosphate (R02740, EC 5.3.1.9). Catalysed by glucose-6-phosphate isomerase: E3227_00695.
* alpha-D-Glucose 6-phosphate <=> D-Fructose 6-phosphate (R13199, EC 5.3.1.9). Catalysed by glucose-6-phosphate isomerase: E3227_00695.
* D-Glucose 1-phosphate <=> D-Glucose 6-phosphate (R08639, EC 5.4.2.2). Catalysed by phosphoglucomutase: E3227_06035.
* D-Glucose 6-phosphate <=> D-Glucose. ATP + D-Glucose <=> ADP + D-Glucose 6-phosphate (R00299, EC 2.7.1.2). Catalysed by glucokinase: E3227_07475.
* D-Glucose 6-phosphate <=> D-Fructose 6-phosphate (R00771, EC 5.3.1.9). Catalysed by glucose-6-phosphate isomerase: E3227_00695.
* 1D-myo-Inositol 3-phosphate <=> myo-Inositol. 1D-myo-Inositol 3-phosphate + H2O <=> myo-Inositol + Orthophosphate (R01187, EC 3.1.3.25). Catalysed by myo-inositol-1(or 4)-monophosphatase: E3227_07805, E3227_08575.
* Starch <=> D-Glucose 1-phosphate. Starch + Orthophosphate <=> Amylose + D-Glucose 1-phosphate (R02111, EC 2.4.1.1). Catalysed by glycogen phosphorylase: glgP (E3227_07925); 4-alpha-glucanotransferase: E3227_06920.
* Starch <=> Maltose + Dextrin. Starch <=> Dextrin + Maltose (R02112, EC 3.2.1.1, 3.2.1.133). Catalysed by cyclomaltodextrinase / maltogenic alpha-amylase / neopullulanase: E3227_03785; maltose alpha-D-glucosyltransferase / alpha-amylase: treS (E3227_06885).
* Maltodextrin <=> Maltose. Maltodextrin + H2O <=> Maltose (R11262, EC 3.2.1.1, 3.2.1.133). Catalysed by cyclomaltodextrinase / maltogenic alpha-amylase / neopullulanase: E3227_03785; maltose alpha-D-glucosyltransferase / alpha-amylase: treS.
* L-Homoserine <=> O-Succinyl-L-homoserine. Succinyl-CoA + L-Homoserine <=> CoA + O-Succinyl-L-homoserine (R01777, EC 2.3.1.46). Catalysed by homoserine O-acetyltransferase/O-succinyltransferase: E3227_01920.
* O-Succinyl-L-homoserine <=> Succinate + L-Cystathionine. O-Succinyl-L-homoserine + L-Cysteine <=> L-Cystathionine + Succinate (R03260, EC 2.5.1.48). Catalysed by cystathionine gamma-synthase: E3227_06390.
* Succinate <=> Fumarate. Quinone + Succinate <=> Hydroquinone + Fumarate (R02164, EC 1.3.5.1). Catalysed by succinate dehydrogenase flavoprotein subunit: E3227_02925; succinate dehydrogenase iron-sulfur subunit: E3227_02920; succinate dehydrogenase cytochrome b subunit: E3227_02930.
* Succinate <=> Succinyl-CoA. Succinyl-CoA + Acetate <=> Acetyl-CoA + Succinate (R10343, EC 2.8.3.18). Catalysed by succinyl-CoA:acetate CoA-transferase: E3227_05860.
* L-Threonine <=> 2-Oxobutanoate. L-Threonine <=> 2-Oxobutanoate + Ammonia (R00996, EC 4.3.1.19). Catalysed by threonine dehydratase: ilvA.
* Fe-coproporphyrin III <=> Coproporphyrin III. Fe-coproporphyrin III + 2 H+ <=> Coproporphyrin III + Fe2+ (R11329, EC 4.99.1.9). Catalysed by protoporphyrin/coproporphyrin ferrochelatase: E3227_09235.
* Aminofructose 6-phosphate <=> Iminoerythrose 4-phosphate. Aminofructose 6-phosphate + D-Ribose 5-phosphate <=> Iminoerythrose 4-phosphate + Sedoheptulose 7-phosphate (R06590, EC 2.2.1.1). Catalysed by transketolase: E3227_09105.
* AMP <=> ADP. ATP + AMP <=> 2 ADP (R00127, EC 2.7.4.3). Catalysed by adenylate kinase: E3227_02265.
* IMP <=> 1-(5'-Phosphoribosyl)-5-formamido-4-imidazolecarboxamide. IMP + H2O <=> 1-(5'-Phosphoribosyl)-5-formamido-4-imidazolecarboxamide (R01127, EC 3.5.4.10). Catalysed by phosphoribosylaminoimidazolecarboxamide formyltransferase / IMP cyclohydrolase: purH (E3227_00655).
* IMP <=> Xanthosine 5'-phosphate. IMP + NAD+ + H2O <=> Xanthosine 5'-phosphate + NADH + H+ (R01130, EC 1.1.1.205). Catalysed by IMP dehydrogenase: E3227_02060, guaB (E3227_02065).
* Xanthosine 5'-phosphate <=> Xanthine. Xanthosine 5'-phosphate + Diphosphate <=> Xanthine + 5-Phospho-alpha-D-ribose 1-diphosphate (R02142, EC 2.4.2.8). Catalysed by hypoxanthine phosphoribosyltransferase: hpt (E3227_05490).
* Xanthosine 5'-phosphate <=> Xanthosine. Xanthosine 5'-phosphate + H2O <=> Xanthosine + Orthophosphate (R02719, EC 3.1.3.5). Catalysed by 5'-nucleotidase: E3227_10920.
* Xanthosine <=> Xanthine. Xanthosine + H2O <=> Xanthine + D-Ribose (R02143, EC 3.2.2.1). Catalysed by purine nucleosidase: E3227_10650.
* L-Asparagine <=> L-Aspartate. L-Asparagine + H2O <=> L-Aspartate + Ammonia (R00485, EC 3.5.1.1). Catalysed by L-asparaginase: E3227_07635.
* Sulfate <=> Adenylyl sulfate. ATP + Sulfate <=> Diphosphate + Adenylyl sulfate (R00529, EC 2.7.7.4). Catalysed by sulfate adenylyltransferase subunit 1: E3227_05130; sulfate adenylyltransferase subunit 2: E3227_05125.
* L-Asparagine <=> L-Aspartate. ATP + L-Aspartate + L-Glutamine + H2O <=> AMP + Diphosphate + L-Asparagine + L-Glutamate (R00578, EC 6.3.5.4). Catalysed by asparagine synthase (glutamine-hydrolysing): asnB (E3227_07420).
* (S)-Lactate <=> Pyruvate. (S)-Lactate + NAD+ <=> Pyruvate + NADH + H+ (R00703, EC 1.1.1.27). Catalysed by L-lactate dehydrogenase: E3227_10625.
* Ethanol <=> Acetaldehyde. Ethanol + NAD+ <=> Acetaldehyde + NADH + H+ (R00754, EC 1.1.1.1). Catalysed by alcohol dehydrogenase, propanol-preferring: E3227_04495.
* 5-Phosphoribosylamine <=> 5-Phospho-alpha-D-ribose 1-diphosphate. 5-Phosphoribosylamine + Diphosphate + L-Glutamate <=> L-Glutamine + 5-Phospho-alpha-D-ribose 1-diphosphate + H2O (R01072, EC 2.4.2.14). Catalysed by amidophosphoribosyltransferase: E3227_05790.
* L-Leucine <=> 4-Methyl-2-oxopentanoate. L-Leucine + 2-Oxoglutarate <=> 4-Methyl-2-oxopentanoate + L-Glutamate (R01090, EC 2.6.1.42). Catalysed by branched-chain amino acid aminotransferase: E3227_07400.
* Butanoyl-CoA <=> Crotonoyl-CoA. Butanoyl-CoA + FAD <=> FADH2 + Crotonoyl-CoA (R01175, EC 1.3.3.6). Catalysed by acyl-CoA oxidase: E3227_07355.
* beta-D-Glucose <=> beta-D-Glucose 6-phosphate. ATP + beta-D-Glucose <=> ADP + beta-D-Glucose 6-phosphate (R01600, EC 2.7.1.2). Catalysed by glucokinase: E3227_07475.
* beta-D-Glucose <=> beta-D-Glucose 6-phosphate. Polyphosphate + beta-D-Glucose <=> Polyphosphate + beta-D-Glucose 6-phosphate (R02187, EC 2.7.1.63). Catalysed by polyphosphate glucokinase: E3227_08570.
* Apo-[acyl-carrier protein] <=> Acyl-carrier protein. CoA + Apo-[acyl-carrier protein] <=> Adenosine 3',5'-bisphosphate + Acyl-carrier protein (R01625, EC 2.7.8.7). Catalysed by holo-[acyl-carrier protein] synthase: E3227_01625, E3227_06715, E3227_06795; enterobactin synthetase component D / holo-[acyl-carrier protein] synthase: E3227_08260.
* alpha-D-Glucose <=> alpha-D-Glucose 6-phosphate. ATP + alpha-D-Glucose <=> ADP + alpha-D-Glucose 6-phosphate (R01786, EC 2.7.1.2). Catalysed by glucokinase: E3227_07475.
* alpha-D-Glucose <=> alpha-D-Glucose 6-phosphate. Polyphosphate + alpha-D-Glucose <=> Polyphosphate + alpha-D-Glucose 6-phosphate (R02189, EC 2.7.1.63). Catalysed by polyphosphate glucokinase: E3227_08570.
* N-Acetylornithine <=> N-Acetyl-L-glutamate 5-semialdehyde. N-Acetylornithine + 2-Oxoglutarate <=> N-Acetyl-L-glutamate 5-semialdehyde + L-Glutamate (R02283, EC 2.6.1.11). Catalysed by acetylornithine/N-succinyldiaminopimelate aminotransferase: E3227_09670.
* (S)-3-Hydroxybutanoyl-CoA <=> Crotonoyl-CoA. (S)-3-Hydroxybutanoyl-CoA <=> Crotonoyl-CoA + H2O (R03026, EC 4.2.1.17). Catalysed by enoyl-CoA hydratase: E3227_00370.
* 5-Phosphoribosylamine <=> 5'-Phosphoribosylglycinamide. ATP + 5-Phosphoribosylamine + Glycine <=> ADP + Orthophosphate + 5'-Phosphoribosylglycinamide (R04144, EC 6.3.4.13). Catalysed by phosphoribosylamine---glycine ligase: purD (E3227_05725).
* 5'-Phosphoribosylglycinamide <=> 5'-Phosphoribosyl-N-formylglycinamide. 10-Formyltetrahydrofolate + 5'-Phosphoribosylglycinamide <=> Tetrahydrofolate + 5'-Phosphoribosyl-N-formylglycinamide (R04325, EC 2.1.2.2). Catalysed by phosphoribosylglycinamide formyltransferase 1: E3227_00660.
* 5'-Phosphoribosyl-N-formylglycinamide <=> 2-(Formamido)-N1-(5'-phosphoribosyl)acetamidine. ATP + 5'-Phosphoribosyl-N-formylglycinamide + L-Glutamine + H2O <=> ADP + Orthophosphate + 2-(Formamido)-N1-(5'-phosphoribosyl)acetamidine + L-Glutamate (R04463, EC 6.3.5.3). Catalysed by phosphoribosylformylglycinamidine synthase subunit PurS: purS (E3227_05765); phosphoribosylformylglycinamidine synthase subunit PurQ / glutaminase: purQ; phosphoribosylformylglycinamidine synthase subunit PurL: purL (E3227_05775).
* 2-(Formamido)-N1-(5'-phosphoribosyl)acetamidine <=> Aminoimidazole ribotide. ATP + 2-(Formamido)-N1-(5'-phosphoribosyl)acetamidine <=> ADP + Orthophosphate + Aminoimidazole ribotide (R04208, EC 6.3.3.1). Catalysed by phosphoribosylformylglycinamidine cyclo-ligase: E3227_05795.
* Aminoimidazole ribotide <=> 5-Carboxyamino-1-(5-phospho-D-ribosyl)imidazole. ATP + Aminoimidazole ribotide + HCO3- <=> ADP + Orthophosphate + 5-Carboxyamino-1-(5-phospho-D-ribosyl)imidazole (R07404, EC 6.3.4.18). Catalysed by 5-(carboxyamino)imidazole ribonucleotide synthase: E3227_01605.
* 5-Carboxyamino-1-(5-phospho-D-ribosyl)imidazole <=> 1-(5-Phospho-D-ribosyl)-5-amino-4-imidazolecarboxylate (R07405, EC 5.4.99.18). Catalysed by 5-(carboxyamino)imidazole ribonucleotide mutase: purE (E3227_01600).
* 1-(5-Phospho-D-ribosyl)-5-amino-4-imidazolecarboxylate <=> 1-(5'-Phosphoribosyl)-5-amino-4-(N-succinocarboxamide)-imidazole. ATP + 1-(5-Phospho-D-ribosyl)-5-amino-4-imidazolecarboxylate + L-Aspartate <=> ADP + Orthophosphate + 1-(5'-Phosphoribosyl)-5-amino-4-(N-succinocarboxamide)-imidazole (R04591, EC 6.3.2.6). Catalysed by phosphoribosylaminoimidazole-succinocarboxamide synthase: E3227_05745.
* 1-(5'-Phosphoribosyl)-5-amino-4-(N-succinocarboxamide)-imidazole <=> 1-(5'-Phosphoribosyl)-5-amino-4-imidazolecarboxamide. 1-(5'-Phosphoribosyl)-5-amino-4-(N-succinocarboxamide)-imidazole <=> Fumarate + 1-(5'-Phosphoribosyl)-5-amino-4-imidazolecarboxamide (R04559, EC 4.3.2.2). Catalysed by adenylosuccinate lyase: E3227_05735.
* 1-(5'-Phosphoribosyl)-5-amino-4-imidazolecarboxamide <=> 1-(5'-Phosphoribosyl)-5-formamido-4-imidazolecarboxamide. 10-Formyltetrahydrofolate + 1-(5'-Phosphoribosyl)-5-amino-4-imidazolecarboxamide <=> Tetrahydrofolate + 1-(5'-Phosphoribosyl)-5-formamido-4-imidazolecarboxamide (R04560, EC 2.1.2.3). Catalysed by phosphoribosylaminoimidazolecarboxamide formyltransferase / IMP cyclohydrolase: purH.
* 5'-Phosphoribosylglycinamide <=> 5'-Phosphoribosyl-N-formylglycinamide. Formate + ATP + 5'-Phosphoribosylglycinamide <=> ADP + Orthophosphate + 5'-Phosphoribosyl-N-formylglycinamide (R06974, EC 6.3.1.21). Catalysed by phosphoribosylglycinamide formyltransferase 2: E3227_05285.
* (2S,3S)-3-Hydroxy-2-methylbutanoyl-CoA <=> 2-Methylbut-2-enoyl-CoA. (2S,3S)-3-Hydroxy-2-methylbutanoyl-CoA <=> 2-Methylbut-2-enoyl-CoA + H2O (R04204, EC 4.2.1.17). Catalysed by enoyl-CoA hydratase: E3227_00370.
* 2-Octaprenyl-6-methoxy-1,4-benzoquinone <=> 2-Octaprenyl-3-methyl-6-methoxy-1,4-benzoquinone. 2-Octaprenyl-6-methoxy-1,4-benzoquinone + S-Adenosyl-L-methionine <=> 2-Octaprenyl-3-methyl-6-methoxy-1,4-benzoquinone + S-Adenosyl-L-homocysteine (R04990). Catalysed by demethylmenaquinone methyltransferase / 2-methoxy-6-polyprenyl-1,4-benzoquinol methylase: E3227_02615.
* Very-long-chain acyl-CoA <=> Very-long-chain alpha-carboxyacyl-CoA. ATP + Very-long-chain acyl-CoA + HCO3- <=> ADP + Orthophosphate + Very-long-chain alpha-carboxyacyl-CoA (R13256, EC 6.4.1.-). Catalysed by acetyl-CoA/propionyl-CoA/long-chain acyl-CoA carboxylase, biotin carboxylase, biotin carboxyl carrier protein: E3227_01780; long-chain acyl-CoA carboxylase carboxyl transferase subunit: E3227_04895; propionyl-CoA/long-chain acyl-CoA carboxylase carboxyl transferase subunit: E3227_01630, E3227_01750; acyl-CoA carboxylase epsilon subunit: E3227_01755.
* Meromycolic acid <=> Meromycoloyl-[acp Pks13]. ATP + Meromycolic acid + Acyl-carrier protein <=> AMP + Diphosphate + Meromycoloyl-[acp Pks13] (R13274, EC 6.2.1.-). Catalysed by fatty acyl-AMP ligase FadD32: E3227_04885.
* Trehalose mycolic-beta-ketoester <=> Trehalose monomycolate. Trehalose monomycolate + NADP+ <=> Trehalose mycolic-beta-ketoester + NADPH + H+ (R13276). Catalysed by mycolic acid reductase: E3227_06285.
* Trehalose monomycolate <=> Trehalose dimycolate + alpha,alpha-Trehalose. 2 Trehalose monomycolate <=> alpha,alpha-Trehalose + Trehalose dimycolate (R13277, EC 2.3.1.122). Catalysed by diacylglycerol O-acyltransferase / trehalose O-mycolyltransferase / mycolyltransferase Ag85: E3227_04860.
* Links Sinigrin and Sinigrin-6-phosphate. Sinigrin + Protein N(pi)-phospho-L-histidine <=> Sinigrin-6-phosphate + Protein histidine (R13791, EC 2.7.1.-). Catalysed by beta-glucoside PTS system EIICBA component: E3227_05550.
* UDP-glucose <=> D-Glucose 1-phosphate. UTP + D-Glucose 1-phosphate <=> Diphosphate + UDP-glucose (R00289, EC 2.7.7.9). Catalysed by UTP--glucose-1-phosphate uridylyltransferase: E3227_00565.
* Sucrose <=> D-Fructose. Sucrose + H2O <=> D-Fructose + D-Glucose (R00801, EC 3.2.1.26). Catalysed by beta-fructofuranosidase: E3227_10735.
* UDP-glucose <=> alpha,alpha'-Trehalose 6-phosphate. UDP-glucose + alpha-D-Glucose 6-phosphate <=> UDP + alpha,alpha'-Trehalose 6-phosphate (R02737, EC 2.4.1.15). Catalysed by trehalose 6-phosphate synthase: E3227_05675.
* alpha,alpha'-Trehalose 6-phosphate <=> alpha,alpha-Trehalose. alpha,alpha'-Trehalose 6-phosphate + H2O <=> alpha,alpha-Trehalose + Orthophosphate (R02778, EC 3.1.3.12). Catalysed by trehalose 6-phosphate phosphatase: otsB (E3227_05665).
* Links UDP-glucose and UDP-6-sulfoquinovose. UDP-glucose + Sulfite <=> UDP-6-sulfoquinovose + H2O (R05775, EC 3.13.1.1). Catalysed by UDP-sulfoquinovose synthase: E3227_00415.
* Prephytoene diphosphate <=> all-trans-Phytoene + Diphosphate (R07270, EC 2.5.1.32). Catalysed by 15-cis-phytoene synthase: E3227_00045.
* Enzyme N6-(dihydrolipoyl)lysine + NAD+ <=> Enzyme N6-(lipoyl)lysine + NADH + H+ (R07618, EC 1.8.1.4). Catalysed by dihydrolipoyl dehydrogenase: lpdA.

Other genes on the map:
* E3227_04890: alpha/beta fold hydrolase [K12437]

Modules complete in this genome:
* Valine/isoleucine biosynthesis, pyruvate => valine / 2-oxobutanoate => isoleucine (M00019)
* Cysteine biosynthesis, serine => cysteine (M00021)
* Tryptophan biosynthesis, chorismate => tryptophan (M00023)
* Histidine biosynthesis, PRPP => histidine (M00026)
* Glyoxylate cycle (M00012)
* Pantothenate biosynthesis, valine/L-aspartate => pantothenate (M00119)
* Threonine biosynthesis, aspartate => homoserine => threonine (M00018)
* Leucine biosynthesis, 2-oxoisovalerate => 2-oxoisocaproate (M00432)
* dTDP-L-Rha biosynthesis, Glc-1P => dTDP-L-Rha (M00793)
